lipid IVA biosynthesis in an organism or community that the file does not name
Subsystem of BV (cumbof/muODE), a genome-scale metabolic model of an organism or community that the file does not name. It holds 7 reactions and 7 genes.

reaction | equation | compartment | EC | gene rule | PMID
(R)-3-Hydroxytetradecanoly-[acyl-carrier-protein]:UDP-N-acetyl-glucosamine 3-O-(3-hydroxytetradecanoyl)transferase | UDP-N-acetylglucosamine + HMA -> UDP-3-O-(beta-hydroxymyristoyl)-N-acetylglucosamine + ACP | cytosol | 2.3.1.129 | CP000139_1_103 | -
UDP-3-O-[(3R)-3-hydroxymyristoyl]-N-acetylglucosamine amidohydrolase | H2O + UDP-3-O-(beta-hydroxymyristoyl)-N-acetylglucosamine <-> Acetate + UDP-3-O-(beta-hydroxymyristoyl)-D-glucosamine | cytosol | 3.5.1.108 | CP000139_1_102 | -
(3R)-3-hydroxymyristoyl-[acyl-carrier protein]:UDP-3-O-[(3R)-3-hydroxymyristoyl]-alpha-D-glucosamine N-acetyltransferase | UDP-3-O-(beta-hydroxymyristoyl)-D-glucosamine + HMA -> H+ + UDP-2,3-bis(3-hydroxytetradecanoyl)glucosamine + ACP | cytosol | 2.3.1.191 | CP000139_1_101 | -
UDP-2,3-bis[(3R)-3-hydroxymyristoyl]-alpha-D-glucosamine 2,3-bis[(3R)-3-hydroxymyristoyl]-beta-D-glucosaminyl 1-phosphate phosphohydrolase | H2O + UDP-2,3-bis(3-hydroxytetradecanoyl)glucosamine -> 2 H+ + UMP + Lipid X | cytosol | 3.6.1.54 | CP000139_1_539 | -
UDP-2,3-bis(3-hydroxytetradecanoyl)glucosamine:2,3-bis-(3-hydroxytetradecanoyl)-alpha-D-glucosaminyl-1-phosphate 2,3-bis(3-hydroxytetradecanoyl)-glucosaminyltransferase | UDP-2,3-bis(3-hydroxytetradecanoyl)glucosamine + Lipid X <-> UDP + Lipid A disaccharide | cytosol | 2.4.1.182 | CP000139_1_1945 | -
ATP:2,3,2',3'-tetrakis(3-hydroxytetradecanoyl)-D-glucosaminyl-beta-D-1,6-glucosaminyl-alpha-phosphate 4-O'-phosphotransferase | ATP + Lipid A disaccharide -> H+ + ADP + Lipid IV(A) | cytosol | 2.7.1.130 | CP000139_1_1635 | -
rxn13771 | 2 H+ + 2 NADH + O2 -> 2 H2O + 2 NAD | cytosol | 3.6.1.54 | CP000139_1_539 or CP000139_1_547 | -